AGORA2 Bifidobacterium breve NCFB 2258: Pyruvate metabolism
Organism: Bifidobacterium breve NCFB 2258
14 reactions and 13 genes.

- Aminoacetaldehyde + Water + Nicotinamide adenine dinucleotide <=> Glycine + 2 proton + Nicotinamide adenine dinucleotide - reduced in the cytosol. aldehyde dehydrogenase (aminoacetaldehyde, nad[c]) (EC 1.2.1.3), encoded by B2258_RS02690.
- Acetaldehyde + Coenzyme A + Nicotinamide adenine dinucleotide <=> Acetyl-CoA + proton + Nicotinamide adenine dinucleotide - reduced in the cytosol. acetaldehyde dehydrogenase (acetylating) (EC 1.2.1.10), encoded by B2258_RS08325.
- Acetyl-CoA + Carboxybiotin-carboxyl-carrier protein => Holocarboxylase (biotin covalent bound to Lys residue of apoC) + Malonyl-CoA in the cytosol. Acetyl-CoA:carbon-dioxide ligase (ADP-forming) (EC 6.4.1.2), encoded by B2258_RS08760 and B2258_RS08760.
- Acetyl-CoA + hydrogenphosphate <=> Acetyl phosphate + Coenzyme A in the cytosol. phosphotransacetylase (EC 2.3.1.8), encoded by B2258_RS03730.
- Acetate + ATP <=> Acetyl phosphate + ADP in the cytosol. acetate kinase (EC 2.7.2.1), encoded by B2258_RS03725.
- Acetyl phosphate + Water => Acetate + proton + hydrogenphosphate in the cytosol. acylphosphatase (2) (EC 3.6.1.7), encoded by B2258_RS06320.
- Carbon dioxide + Nicotinamide adenine dinucleotide - reduced + Succinyl-CoA => 2-Oxoglutarate + Coenzyme A + Nicotinamide adenine dinucleotide in the cytosol. 2-Oxogluterate synthase (EC 1.2.4.2, 1.8.1.4, 2.3.1.61), encoded by B2258_RS03205.
- D-Glyceraldehyde + proton + Nicotinamide adenine dinucleotide - reduced <=> Glycerol + Nicotinamide adenine dinucleotide in the cytosol. alcohol dehydrogenase (glycerol) (EC 1.1.1.1), encoded by B2258_RS08325.
- butanol + Nicotinamide adenine dinucleotide <=> Butanal + proton + Nicotinamide adenine dinucleotide - reduced in the cytosol. alcohol dehydrogenase (butanol) (EC 1.1.1.-), encoded by B2258_RS07030 and unknown gene.
- 2 Ferricytochrome c + L-lactate => 2 Ferrocytochrome C + 2 proton + Pyruvate in the cytosol. L-Lactate dehydrogenase, irreversible, encoded by B2258_RS04820 or B2258_RS06255.
- Coenzyme A + Pyruvate => Acetyl-CoA + Formate in the cytosol. pyruvate formate lyase (EC 2.3.1.54), encoded by B2258_RS03825 or B2258_RS03830.
- L-lactate + Ubiquinone-8 => Pyruvate + Ubiquinol-8 in the cytosol. L-Lactate dehydrogenase (ubiquinone) (EC 1.1.2.3), encoded by B2258_RS04820 or B2258_RS06255.
- L-lactate + Menaquinone 8 => Menaquinol 8 + Pyruvate in the cytosol. L-Lactate dehydrogenase (menaquinone) (EC 1.1.2.3), encoded by B2258_RS06255 or B2258_RS04820.
- proton + Oxaloacetate + hydrogenphosphate <=> Carbon dioxide + Water + Phosphoenolpyruvate in the cytosol. phosphoenolpyruvate carboxylase, reversible (EC 4.1.1.31), encoded by B2258_RS00180.

Genes: B2258_RS02690, B2258_RS08325, B2258_RS08760, B2258_RS03725, B2258_RS06320, B2258_RS03205, B2258_RS07030, B2258_RS04820, B2258_RS06255, B2258_RS03825, B2258_RS03830, B2258_RS00180, B2258_RS03730